One subsystem of AGORA2 Escherichia coli KTE74, a genome-scale metabolic model of Escherichia coli KTE74, version 2.01: 32 reactions and 56 genes.

1. ATP:D-allose 6-phosphotransferase
   D-Allose + ATP <=> ADP + D-Allose 6-phosphate + H+  (cytosol)
   Genes: WP_000291312.1

2. alpha-D-mannosyl-3-phosphoglycerate phosphohydrolase
   2-(alpha-D-Mannosyl)-3-phosphoglycerate + H2O <=> H+ + 2(alpha-D-Mannosyl)-D-glycerate + phosphate  (cytosol)
   Genes: WP_000213425.1

3. D-Fructose 2-phosphate phosphatase
   beta-D-Fructose 2-phosphate + H2O <=> D-Fructose + H+ + phosphate  (cytosol)
   Genes: WP_001298457.1

4. Hexokinase (D-Fructose:ATP), EC 2.7.1.1, 2.7.1.4
   ATP + D-Fructose => ADP + D-Fructose 6-phosphate + H+  (cytosol)

5. ADP:D-fructose-6-phosphate 1-phosphotransferase
   ADP + D-Fructose 6-phosphate <=> AMP + D-Fructose 1,6-bisphosphate + H+  (cytosol)
   Genes: WP_001361088.1 or A1UK_RS03335 or WP_001572147.1

6. mannitol-1-phosphate 5-dehydrogenase, EC 1.1.1.17
   D-Mannitol 1-phosphate + NAD+ <=> D-Fructose 6-phosphate + H+ + NADH  (cytosol)
   Genes: (A1UK_RS04210 or A1UK_RS04825 or WP_000645420.1) or (WP_000645420.1 or A1UK_RS04210 or A1UK_RS04825)

7. Mannose-6-Phosphate Isomerase, EC 5.3.1.8
   D-Mannose 6-phosphate <=> D-Fructose 6-phosphate  (cytosol)
   Genes: WP_001170681.1 or A1UK_RS14545 or A1UK_RS12390

8. sorbitol-6-phosphate dehydrogenase, EC 1.1.1.140
   NAD+ + D-Sorbitol 6-phosphate <=> D-Fructose 6-phosphate + H+ + NADH  (cytosol)
   Genes: (A1UK_RS01925 or A1UK_RS09200 or WP_001195407.1) or (WP_001195407.1 or A1UK_RS09200 or A1UK_RS01925)

9. Ketohexokinase, EC 2.7.1.3
   ATP + D-Fructose => ADP + D-Fructose 1-phosphate + H+  (cytosol)
   Genes: A1UK_RS02175

10. D-Fructose 1-Phosphate D-Glyceraldehyde-3-Phosphate-Lyase, EC 4.1.2.13
   D-Fructose 1-phosphate <=> Dihydroxyacetone phosphate + D-Glyceraldehyde  (cytosol)
   Genes: A1UK_RS08085 or WP_000440772.1

11. L-fuculose 1-phosphate aldolase, EC 4.1.2.17
   L-Fuculose 1-phosphate <=> Dihydroxyacetone phosphate + (S)-lactaldehyde  (cytosol)
   Genes: A1UK_RS08655 or A1UK_RS06635

12. Rhamnulose-1-phosphate aldolase, EC 4.1.2.19
   L-Rhamnulose 1-phosphate <=> Dihydroxyacetone phosphate + (S)-lactaldehyde  (cytosol)
   Genes: WP_001179728.1 or A1UK_RS02550

13. Triokinase, EC 2.7.1.28
   ATP + D-Glyceraldehyde => ADP + Glyceraldehyde 3-phosphate + H+  (cytosol)
   Genes: A1UK_RS20390 or WP_001330611.1

14. xylose isomerase, EC 5.3.1.5
   D-glucose <=> D-Fructose  (cytosol)
   Genes: (WP_001149592.1 or A1UK_RS04395) or (WP_000789981.1 or A1UK_RS01890)

15. ATP:erythritol 4-phosphotransferase
   ATP + Erythritol <=> ADP + D-Erythritol 4-phosphate  (cytosol)
   Genes: WP_000136788.1 or A1UK_RS02435

16. Fructose-2, 6-Bisphosphate 2-Phosphatase, EC 3.1.3.46
   beta-D-fructofuranose 2,6-bisphosphate(4-) + H2O => D-Fructose 6-phosphate + phosphate  (cytosol)
   Genes: A1UK_RS02350 or A1UK_RS20560

17. L-fucose isomerase, EC 5.3.1.25
   L-fucose <=> L-fuculose  (cytosol)
   Genes: A1UK_RS08645 or WP_000724153.1

18. L-fuculokinase, EC 2.7.1.51
   ATP + L-fuculose => ADP + L-Fuculose 1-phosphate + H+  (cytosol)
   Genes: (WP_001571829.1 or A1UK_RS08640) or WP_001171681.1

19. Fucokinase, EC 2.7.1.52
   ATP + L-fucose => ADP + L-Fucose 1-phosphate + H+  (cytosol)
   Genes: WP_000091263.1 or A1UK_RS11700

20. mannose-1-phosphate guanylyltransferase, EC 2.7.7.13
   GTP + H+ + D-Mannose 1-phosphate => GDP-alpha-D-mannose(2-) + Diphosphate  (cytosol)
   Genes: WP_001538019.1 or WP_001538019.1

21. GDP-D-Mannose Dehydratase, EC 4.2.1.47
   GDP-alpha-D-mannose(2-) => GDP-4-dehydro-6-deoxy-alpha-D-mannose(2-) + H2O  (cytosol)
   Genes: A1UK_RS12370 or WP_000048190.1

22. GDP-L-Fucose Synthase, EC 1.1.1.271
   GDP-4-dehydro-6-deoxy-alpha-D-mannose(2-) + H+ + NADPH => GDP-L-fucose(2-) + NADP+  (cytosol)
   Genes: A1UK_RS12375

23. Mannose-1-Phosphate Guanylyltransferase (GDP), EC 2.7.7.22
   GDP + H+ + D-Mannose 1-phosphate => GDP-alpha-D-mannose(2-) + phosphate  (cytosol)
   Genes: A1UK_RS12390 or A1UK_RS12390

24. Alpha-galactosidase (EC 3.2.1.22)
   H2O + mannotriose (beta-1,4) <=> D-Galactose + Melibiose  (cytosol)
   Genes: A1UK_RS01395

25. mannitol 1 phosphatase
   H2O + D-Mannitol 1-phosphate => D-Mannitol + phosphate  (cytosol)
   Genes: A1UK_RS17690

26. mannitol:NAD+ 1-oxidoreductase
   D-Mannitol + NAD+ <=> H+ + D-Mannose + NADH  (cytosol)
   Genes: WP_000832389.1

27. Hexokinase (D-Mannose:ATP), EC 2.7.1.1, 2.7.1.7
   ATP + D-Mannose => ADP + H+ + D-Mannose 6-phosphate  (cytosol)

28. Phosphomannomutase, EC 5.4.2.8
   D-Mannose 1-phosphate <=> D-Mannose 6-phosphate  (cytosol)
   Genes: A1UK_RS12395

29. L-rhamnose isomerase, EC 5.3.1.14
   L-Rhamnose <=> L-Rhamnulose  (cytosol)
   Genes: (WP_001330206.1 or A1UK_RS02545) or (A1UK_RS02545 or WP_001330206.1)

30. rhamnulokinase, EC 2.7.1.5
   ATP + L-Rhamnulose => ADP + H+ + L-Rhamnulose 1-phosphate  (cytosol)
   Genes: WP_001572154.1 or A1UK_RS02540

31. salicylaldehyde:NAD+ oxidoreductase
   H2O + NAD+ + Salicylaldehyde <=> 2 H+ + NADH + Salicylic acid, o-Hydroxybenzoic acid  (cytosol)
   Genes: WP_000799956.1 or WP_001289165.1 or A1UK_RS05190

32. L-sorbose 1-phosphate reductase, EC 1.1.1.-
   NADPH + L-Sorbose 1-phosphate <=> NADP+ + D-Sorbitol 6-phosphate  (cytosol)
   Genes: WP_000858564.1 or A1UK_RS01950

Genes: WP_000291312.1, WP_001361088.1, A1UK_RS03335, WP_001572147.1, WP_000213425.1, WP_001298457.1, WP_000136788.1, A1UK_RS02435, A1UK_RS08085, WP_000440772.1, A1UK_RS02350, A1UK_RS20560, A1UK_RS08645, WP_000724153.1, WP_001571829.1, A1UK_RS08640, WP_001171681.1, A1UK_RS08655, A1UK_RS06635, WP_000091263.1, A1UK_RS11700, A1UK_RS12375, A1UK_RS12370, WP_000048190.1, A1UK_RS02175, A1UK_RS04210, A1UK_RS04825, WP_000645420.1, WP_001538019.1, A1UK_RS12390, WP_001170681.1, A1UK_RS14545, A1UK_RS01395, WP_000832389.1, A1UK_RS17690, A1UK_RS12395, WP_001330206.1, A1UK_RS02545, WP_001572154.1, A1UK_RS02540, WP_001179728.1, A1UK_RS02550, A1UK_RS01925, A1UK_RS09200, WP_001195407.1, WP_000799956.1, WP_001289165.1, A1UK_RS05190, WP_000858564.1, A1UK_RS01950, A1UK_RS20390, WP_001330611.1, WP_001149592.1, A1UK_RS04395, WP_000789981.1, A1UK_RS01890

Subsystem: Fructose and mannose metabolism